One subsystem of Lactobacillus mixtipabuli strain IWT30 (Tjmoutinho/Lactobacillus), a genome-scale metabolic model of Secundilactobacillus mixtipabuli: 108 reactions and 89 genes.
The model file names no subsystems; reactions are grouped by the subsystem or pathway that their identifiers have in BiGG, VMH, KEGG or MetaCyc, so a group may be only a fragment of its pathway.

1. hydrogenase (ubiquinone-8: 2 protons), EC 1.18.99.1
   2 H+ [cytosol] + H2 [cytosol] + Ubiquinone-8 [cytosol] => 2 H+ [extracellular] + Ubiquinol-8 [cytosol]
   Genes: 1435342_._4_._peg_._1164

2. L-methionine R-oxide transport via ABC system
   H2O [cytosol] + ATP [cytosol] + L-methionine R-oxide [extracellular] => ADP [cytosol] + Phosphate [cytosol] + H+ [cytosol] + L-methionine R-oxide [cytosol]
   Genes: (1435342_._4_._peg_._2163 or 1435342_._4_._peg_._661 or 1435342_._4_._peg_._709) and (1435342_._4_._peg_._2164 or 1435342_._4_._peg_._660 or 1435342_._4_._peg_._707)

3. Lead (Pb+2) ABC transporter
   H2O [cytosol] + ATP [cytosol] + Pb [cytosol] => ADP [cytosol] + Phosphate [cytosol] + H+ [cytosol] + Pb [extracellular]
   Genes: 1435342_._4_._peg_._591 or 1435342_._4_._peg_._594 or 1435342_._4_._peg_._602

4. glycine transport in/out via proton symport, EC 2.A.3.1.-
   Glycine [extracellular] + H+ [extracellular] <=> Glycine [cytosol] + H+ [cytosol]
   Genes: 1435342_._4_._peg_._1076 or 1435342_._4_._peg_._187

5. oligopeptide-transporting ATPase, EC 3.6.3.23, 3.A.1.5.-
   H2O [cytosol] + ATP [cytosol] + L-alanylglycine [extracellular] => ADP [cytosol] + Phosphate [cytosol] + H+ [cytosol] + L-alanylglycine [cytosol]
   Genes: 1435342_._4_._peg_._806 or 1435342_._4_._peg_._808 or 1435342_._4_._peg_._807 or (1435342_._4_._peg_._1031 or 1435342_._4_._peg_._1352 or 1435342_._4_._peg_._258 or 1435342_._4_._peg_._651 or 1435342_._4_._peg_._771 or 1435342_._4_._peg_._810)

6. Dipeptide transport via ABC system (ala-thr), EC 3.A.1.5.-
   H2O [cytosol] + ATP [cytosol] + ala-L-Thr-L [extracellular] => ADP [cytosol] + Phosphate [cytosol] + H+ [cytosol] + ala-L-Thr-L [cytosol]
   Genes: 1435342_._4_._peg_._806 or 1435342_._4_._peg_._808 or 1435342_._4_._peg_._807 or (1435342_._4_._peg_._1031 or 1435342_._4_._peg_._1352 or 1435342_._4_._peg_._258 or 1435342_._4_._peg_._651 or 1435342_._4_._peg_._771 or 1435342_._4_._peg_._810)

7. Dipeptide transport via ABC system (ala-glu), EC 3.A.1.5.-
   H2O [cytosol] + ATP [cytosol] + ala-L-glu-L [extracellular] => ADP [cytosol] + Phosphate [cytosol] + H+ [cytosol] + ala-L-glu-L [cytosol]
   Genes: 1435342_._4_._peg_._806 or 1435342_._4_._peg_._808 or 1435342_._4_._peg_._807 or (1435342_._4_._peg_._1031 or 1435342_._4_._peg_._1352 or 1435342_._4_._peg_._258 or 1435342_._4_._peg_._651 or 1435342_._4_._peg_._771 or 1435342_._4_._peg_._810)

8. salicin transport via PEP:Pyr PTS
   Phosphoenolpyruvate [cytosol] + Salicin [extracellular] <=> Pyruvate [cytosol] + Salicin-6P [cytosol]
   Genes: 1435342_._4_._peg_._741

9. D-glucosamine transport via PEP:Pyr PTS
   Phosphoenolpyruvate [cytosol] + GLUM [extracellular] <=> Pyruvate [cytosol] + D-Glucosamine phosphate [cytosol]
   Genes: 1435342_._4_._peg_._741

10. D-fructose transport via PEP:Pyr PTS
   Phosphoenolpyruvate [cytosol] + D-Fructose [extracellular] <=> Pyruvate [cytosol] + D-fructose-1-phosphate [cytosol]
   Genes: 1435342_._4_._peg_._741

11. mannitol transport via PEP:Pyr PTS
   Phosphoenolpyruvate [cytosol] + D-Mannitol [extracellular] <=> Pyruvate [cytosol] + D-mannitol-1-phosphate [cytosol]
   Genes: 1435342_._4_._peg_._741

12. maltose transport via PEP:Pyr PTS
   Phosphoenolpyruvate [cytosol] + Maltose [extracellular] <=> Pyruvate [cytosol] + maltose-6-phosphate [cytosol]
   Genes: 1435342_._4_._peg_._741

13. sucrose transport via PEP:Pyr PTS
   Phosphoenolpyruvate [cytosol] + Sucrose [extracellular] <=> Pyruvate [cytosol] + 6-Phosphosucrose [cytosol]
   Genes: 1435342_._4_._peg_._741

14. Galactitol transport via PEP:Pyr PTS
   Phosphoenolpyruvate [cytosol] + Dulcose [extracellular] <=> Pyruvate [cytosol] + Galactitol 1-phosphate [cytosol]
   Genes: 1435342_._4_._peg_._741

15. N-Acetyl-D-glucosamine transport via PEP:Pyr PTS
   Phosphoenolpyruvate [cytosol] + N-Acetyl-D-glucosamine [extracellular] <=> Pyruvate [cytosol] + N-Acetyl-D-glucosamine 6-phosphate [cytosol]
   Genes: 1435342_._4_._peg_._741

16. arbutin transport via PEP:Pyr PTS
   Phosphoenolpyruvate [cytosol] + Ursin [extracellular] <=> Pyruvate [cytosol] + Arbutin-6P [cytosol]
   Genes: 1435342_._4_._peg_._741

17. D-sorbitol transport via PEP:Pyr PTS
   Phosphoenolpyruvate [cytosol] + Sorbitol [extracellular] <=> Pyruvate [cytosol] + Sorbitol 6-phosphate [cytosol]
   Genes: 1435342_._4_._peg_._741

18. D-mannose transport via PEP:Pyr PTS
   Phosphoenolpyruvate [cytosol] + D-Mannose [extracellular] <=> Pyruvate [cytosol] + D-mannose-6-phosphate [cytosol]
   Genes: 1435342_._4_._peg_._1826 and 1435342_._4_._peg_._1826 and 1435342_._4_._peg_._741

19. D-glucose transport via PEP:Pyr PTS
   D-Glucose [extracellular] + Phosphoenolpyruvate [cytosol] <=> Pyruvate [cytosol] + D-glucose-6-phosphate [cytosol]
   Genes: 1435342_._4_._peg_._741

20. trehalose transport via PEP:Pyr PTS
   Phosphoenolpyruvate [cytosol] + TRHL [extracellular] <=> Pyruvate [cytosol] + Trehalose 6-phosphate [cytosol]
   Genes: 1435342_._4_._peg_._741

21. Cadmium-translocating P-type ATPase, EC 3.6.3.3, 3.6.3.46, 3.A.3.-.-
   H2O [cytosol] + ATP [cytosol] + Cd2+ [cytosol] => ADP [cytosol] + Phosphate [cytosol] + H+ [cytosol] + Cd2+ [extracellular]
   Genes: 1435342_._4_._peg_._591 or 1435342_._4_._peg_._594 or 1435342_._4_._peg_._602

22. ATP phosphohydrolase (glycerol-3-phosphate-importing), EC 3.6.3.20, 7.6.2.j
   H2O [cytosol] + ATP [cytosol] + Glycerol-3-phosphate [extracellular] => ADP [cytosol] + Phosphate [cytosol] + H+ [cytosol] + Glycerol-3-phosphate [cytosol]
   Genes: 1435342_._4_._peg_._1903 or 1435342_._4_._peg_._1901 or 1435342_._4_._peg_._1902

23. H2Ot5
   H2O [cytosol] => H2O [extracellular]

24. Na+/glutamate symport
   L-Glutamate [extracellular] + Na+ [extracellular] <=> L-Glutamate [cytosol] + Na+ [cytosol]
   Genes: 1435342_._4_._peg_._1942

25. NAD(P) transhydrogenase, EC 1.6.1.1
   NADH [cytosol] + NADP [cytosol] + 2 H+ [extracellular] <=> NAD [cytosol] + NADPH [cytosol] + 2 H+ [cytosol]
   Genes: (1435342_._4_._peg_._1281 or 1435342_._4_._peg_._1282) and 1435342_._4_._peg_._1280

26. oligopeptide-transporting ATPase, EC 3.6.3.23, 3.A.1.5.-
   H2O [cytosol] + ATP [cytosol] + Cys-Gly [extracellular] => ADP [cytosol] + Phosphate [cytosol] + H+ [cytosol] + Cys-Gly [cytosol]
   Genes: 1435342_._4_._peg_._806 or 1435342_._4_._peg_._808 or 1435342_._4_._peg_._807 or (1435342_._4_._peg_._1031 or 1435342_._4_._peg_._1352 or 1435342_._4_._peg_._258 or 1435342_._4_._peg_._651 or 1435342_._4_._peg_._771 or 1435342_._4_._peg_._810)

27. transport of (r)-3-hydroxybutanoate [extraorganism-cytosol](passive)
   (R)-3-Hydroxybutanoate [extracellular] <=> (R)-3-Hydroxybutanoate [cytosol]
   Genes: 1435342_._4_._peg_._459

28. D-gluconate transport via proton symport, reversible
   H+ [extracellular] + GLCN [extracellular] <=> H+ [cytosol] + GLCN [cytosol]
   Genes: 1435342_._4_._peg_._1145

29. Ammonia transport via diffusion
   NH3 [extracellular] <=> NH3 [cytosol]
   Genes: 1435342_._4_._peg_._1621

30. arginine/ornithine antiporter
   L-Arginine [extracellular] + Ornithine [cytosol] <=> L-Arginine [cytosol] + Ornithine [extracellular]
   Genes: 1435342_._4_._peg_._277 or 1435342_._4_._peg_._500 or 1435342_._4_._peg_._700 or 1435342_._4_._peg_._705 or 1435342_._4_._peg_._772

31. iron (II) transport via ABC system
   H2O [cytosol] + ATP [cytosol] + Fe2+ [extracellular] => ADP [cytosol] + Phosphate [cytosol] + H+ [cytosol] + Fe2+ [cytosol]
   Genes: 1435342_._4_._peg_._1460

32. oligopeptide-transporting ATPase, EC 3.6.3.23, 3.A.1.5.-
   H2O [cytosol] + ATP [cytosol] + Gly-Met [extracellular] => ADP [cytosol] + Phosphate [cytosol] + H+ [cytosol] + Gly-Met [cytosol]
   Genes: 1435342_._4_._peg_._806 or 1435342_._4_._peg_._808 or 1435342_._4_._peg_._807 or (1435342_._4_._peg_._1031 or 1435342_._4_._peg_._1352 or 1435342_._4_._peg_._258 or 1435342_._4_._peg_._651 or 1435342_._4_._peg_._771 or 1435342_._4_._peg_._810)

33. phosphate-transporting ATPase, EC 3.6.3.27, 3.A.1.7.-, 7.3.2.1
   H2O [cytosol] + ATP [cytosol] + Phosphate [extracellular] <=> ADP [cytosol] + 2 Phosphate [cytosol] + H+ [cytosol]
   Genes: (1435342_._4_._peg_._1005 or 1435342_._4_._peg_._1769) and (1435342_._4_._peg_._1007 or 1435342_._4_._peg_._1768) and (1435342_._4_._peg_._1008 or 1435342_._4_._peg_._1767) and (1435342_._4_._peg_._1009 or 1435342_._4_._peg_._1010 or 1435342_._4_._peg_._1765 or 1435342_._4_._peg_._1766)

34. nonpolar-amino-acid-transporting ATPase, EC 3.6.3.22
   H2O [cytosol] + ATP [cytosol] + L-Methionine [extracellular] => ADP [cytosol] + Phosphate [cytosol] + L-Methionine [cytosol] + H+ [cytosol]
   Genes: (1435342_._4_._peg_._2163 or 1435342_._4_._peg_._661 or 1435342_._4_._peg_._709) and (1435342_._4_._peg_._2164 or 1435342_._4_._peg_._660 or 1435342_._4_._peg_._707)

35. cytochrome oxidase bo3 (ubiquinol-8: 2.5 protons)
   0.5 O2 [cytosol] + 2.5 H+ [cytosol] + Ubiquinol-8 [cytosol] => H2O [cytosol] + 2.5 H+ [extracellular] + Ubiquinone-8 [cytosol]
   Genes: 1435342_._4_._peg_._1163 and 1435342_._4_._peg_._1164

36. Choline ABC transport
   H2O [cytosol] + ATP [cytosol] + Choline sulfate [extracellular] => ADP [cytosol] + Phosphate [cytosol] + H+ [cytosol] + Choline sulfate [cytosol]
   Genes: 1435342_._4_._peg_._1049

37. zinc transport via ABC system, EC 3.A.1.15.-, 7.2.2.s
   H2O [cytosol] + ATP [cytosol] + Zn2+ [extracellular] => ADP [cytosol] + Phosphate [cytosol] + Zn2+ [cytosol] + H+ [cytosol]
   Genes: 1435342_._4_._peg_._2283

38. choline transport via ABC system
   H2O [cytosol] + ATP [cytosol] + Choline [extracellular] => ADP [cytosol] + Phosphate [cytosol] + H+ [cytosol] + Choline [cytosol]
   Genes: 1435342_._4_._peg_._1049

39. oligopeptide-transporting ATPase, EC 3.6.3.23, 3.A.1.5.-
   H2O [cytosol] + ATP [cytosol] + ala-L-asp-L [extracellular] => ADP [cytosol] + Phosphate [cytosol] + H+ [cytosol] + ala-L-asp-L [cytosol]
   Genes: 1435342_._4_._peg_._806 or 1435342_._4_._peg_._808 or 1435342_._4_._peg_._807 or (1435342_._4_._peg_._1031 or 1435342_._4_._peg_._1352 or 1435342_._4_._peg_._258 or 1435342_._4_._peg_._651 or 1435342_._4_._peg_._771 or 1435342_._4_._peg_._810)

40. Gly-Phe ABC transporters, EC 3.A.1.5.-
   H2O [cytosol] + ATP [cytosol] + Gly-Phe [extracellular] => ADP [cytosol] + Phosphate [cytosol] + H+ [cytosol] + Gly-Phe [cytosol]
   Genes: 1435342_._4_._peg_._806 or 1435342_._4_._peg_._808 or 1435342_._4_._peg_._807 or (1435342_._4_._peg_._1031 or 1435342_._4_._peg_._1352 or 1435342_._4_._peg_._258 or 1435342_._4_._peg_._651 or 1435342_._4_._peg_._771 or 1435342_._4_._peg_._810)

41. D-serine transport via proton symport, EC 2.A.3.1.-
   H+ [extracellular] + D-Serine [extracellular] <=> H+ [cytosol] + D-Serine [cytosol]
   Genes: 1435342_._4_._peg_._1076 or 1435342_._4_._peg_._187

42. SERt2, EC 2.A.42.-.-
   L-Serine [extracellular] + H+ [extracellular] <=> L-Serine [cytosol] + H+ [cytosol]
   Genes: 1435342_._4_._peg_._1076 or 1435342_._4_._peg_._187

43. D-xylose transport in via proton symport
   H+ [extracellular] + Xylose [extracellular] <=> H+ [cytosol] + Xylose [cytosol]
   Genes: (1435342_._4_._peg_._1038 or 1435342_._4_._peg_._229) or (1435342_._4_._peg_._1029 or 1435342_._4_._peg_._1051)

44. D-methionine transport via ABC system, EC 7.4.2.j
   H2O [cytosol] + ATP [cytosol] + D-Methionine [extracellular] => ADP [cytosol] + Phosphate [cytosol] + H+ [cytosol] + D-Methionine [cytosol]
   Genes: (1435342_._4_._peg_._2163 or 1435342_._4_._peg_._661 or 1435342_._4_._peg_._709) and (1435342_._4_._peg_._2164 or 1435342_._4_._peg_._660 or 1435342_._4_._peg_._707)

45. Butyro-betaine ABC transport
   H2O [cytosol] + ATP [cytosol] + Butyro-betaine [extracellular] => ADP [cytosol] + Phosphate [cytosol] + H+ [cytosol] + Butyro-betaine [cytosol]
   Genes: 1435342_._4_._peg_._585 and 1435342_._4_._peg_._586 and 1435342_._4_._peg_._586

46. Gly-Cys ABC transporters, EC 3.A.1.5.-
   H2O [cytosol] + ATP [cytosol] + Gly-Cys [extracellular] => ADP [cytosol] + Phosphate [cytosol] + H+ [cytosol] + Gly-Cys [cytosol]
   Genes: 1435342_._4_._peg_._806 or 1435342_._4_._peg_._808 or 1435342_._4_._peg_._807 or (1435342_._4_._peg_._1031 or 1435342_._4_._peg_._1352 or 1435342_._4_._peg_._258 or 1435342_._4_._peg_._651 or 1435342_._4_._peg_._771 or 1435342_._4_._peg_._810)

47. Xanthine ion-coupled transport, EC 2.A.40.-.-
   H+ [extracellular] + XAN [extracellular] <=> H+ [cytosol] + XAN [cytosol]
   Genes: 1435342_._4_._peg_._653 or 1435342_._4_._peg_._983

48. oligopeptide-transporting ATPase, EC 3.6.3.23, 3.A.1.5.-
   H2O [cytosol] + ATP [cytosol] + Gly-Gln [extracellular] => ADP [cytosol] + Phosphate [cytosol] + H+ [cytosol] + Gly-Gln [cytosol]
   Genes: 1435342_._4_._peg_._806 or 1435342_._4_._peg_._808 or 1435342_._4_._peg_._807 or (1435342_._4_._peg_._1031 or 1435342_._4_._peg_._1352 or 1435342_._4_._peg_._258 or 1435342_._4_._peg_._651 or 1435342_._4_._peg_._771 or 1435342_._4_._peg_._810)

49. allantoin transport in via proton symport
   H+ [extracellular] + Allantoin [extracellular] <=> H+ [cytosol] + Allantoin [cytosol]
   Genes: 1435342_._4_._peg_._1264 or 1435342_._4_._peg_._791

50. riboflavin transport in via proton symport
   H+ [extracellular] + Riboflavin [extracellular] <=> H+ [cytosol] + Riboflavin [cytosol]
   Genes: 1435342_._4_._peg_._2092

51. D-alanine transport via proton symport, EC 2.A.3.1.-
   H+ [extracellular] + D-Alanine [extracellular] <=> H+ [cytosol] + D-Alanine [cytosol]
   Genes: (1435342_._4_._peg_._1076 or 1435342_._4_._peg_._187) or (1435342_._4_._peg_._1076 or 1435342_._4_._peg_._187)

52. D-galactose transport in via proton symport
   H+ [extracellular] + Galactose [extracellular] <=> H+ [cytosol] + Galactose [cytosol]
   Genes: 1435342_._4_._peg_._1909

53. cytosine transport in via proton symport
   H+ [extracellular] + Cytosine [extracellular] <=> H+ [cytosol] + Cytosine [cytosol]
   Genes: 1435342_._4_._peg_._1264 or 1435342_._4_._peg_._791

54. Na+/malate symporter
   L-Malate [extracellular] + Na+ [extracellular] <=> L-Malate [cytosol] + Na+ [cytosol]
   Genes: 1435342_._4_._peg_._679

55. Maltose permease MAL31, EC 2.A.56.-.-
   H+ [extracellular] + L-Malate [extracellular] <=> H+ [cytosol] + L-Malate [cytosol]
   Genes: 1435342_._4_._peg_._679

56. Thiamine transporter
   H+ [extracellular] + Thiamin [extracellular] <=> H+ [cytosol] + Thiamin [cytosol]
   Genes: 1435342_._4_._peg_._1264 or 1435342_._4_._peg_._791

57. L-lysine reversible transport via proton symport
   L-Lysine [extracellular] + H+ [extracellular] <=> L-Lysine [cytosol] + H+ [cytosol]
   Genes: 1435342_._4_._peg_._1252

58. Glycine betaine transport via ABC system, EC 3.A.1.12.-
   H2O [cytosol] + ATP [cytosol] + BET [extracellular] => ADP [cytosol] + Phosphate [cytosol] + H+ [cytosol] + BET [cytosol]
   Genes: (1435342_._4_._peg_._585 and 1435342_._4_._peg_._586 and 1435342_._4_._peg_._586) or 1435342_._4_._peg_._585

59. Gly-Try ABC transporters, EC 3.A.1.5.-
   H2O [cytosol] + ATP [cytosol] + Gly-Tyr [extracellular] => ADP [cytosol] + Phosphate [cytosol] + H+ [cytosol] + Gly-Tyr [cytosol]
   Genes: 1435342_._4_._peg_._806 or 1435342_._4_._peg_._808 or 1435342_._4_._peg_._807 or (1435342_._4_._peg_._1031 or 1435342_._4_._peg_._1352 or 1435342_._4_._peg_._258 or 1435342_._4_._peg_._651 or 1435342_._4_._peg_._771 or 1435342_._4_._peg_._810)

60. ATP phosphohydrolase (ferric-ion-transporting), EC 3.6.3.30, 7.2.2.e
   H2O [cytosol] + ATP [cytosol] + fe3 [extracellular] => ADP [cytosol] + Phosphate [cytosol] + H+ [cytosol] + fe3 [cytosol]

61. Proton sodium antiport
   H+ [cytosol] + Na+ [extracellular] <=> H+ [extracellular] + Na+ [cytosol]
   Genes: (1435342_._4_._peg_._2265 or 1435342_._4_._peg_._453 or 1435342_._4_._peg_._454 or 1435342_._4_._peg_._824) or (1435342_._4_._peg_._1725 or 1435342_._4_._peg_._1843 or 1435342_._4_._peg_._377 or 1435342_._4_._peg_._800) or (1435342_._4_._peg_._1725 or 1435342_._4_._peg_._1843 or 1435342_._4_._peg_._377 or 1435342_._4_._peg_._800)

62. Nitrate reductase (Menaquinol-8)
   2 H+ [cytosol] + Nitrate [cytosol] + Menaquinol 8 [cytosol] <=> H2O [cytosol] + 2 H+ [extracellular] + Nitrite [cytosol] + Menaquinone 8 [cytosol]
   Genes: 1435342_._4_._peg_._1450 and 1435342_._4_._peg_._1451 and 1435342_._4_._peg_._1452 and 1435342_._4_._peg_._1453

63. manganese transport in via proton symport, EC 2.A.55.-.-
   Mn2+ [extracellular] + H+ [extracellular] => Mn2+ [cytosol] + H+ [cytosol]
   Genes: 1435342_._4_._peg_._587 or 1435342_._4_._peg_._600

64. cobalt transport in/out via permease (no H+)
   Co2+ [cytosol] <=> Co2+ [extracellular]
   Genes: 1435342_._4_._peg_._1510

65. Nitrate reductase (Ubiquinol-8), EC 1.7.99.4
   2 H+ [cytosol] + Nitrate [cytosol] + Ubiquinol-8 [cytosol] => H2O [cytosol] + 2 H+ [extracellular] + Nitrite [cytosol] + Ubiquinone-8 [cytosol]
   Genes: 1435342_._4_._peg_._1450 and 1435342_._4_._peg_._1451 and 1435342_._4_._peg_._1452 and 1435342_._4_._peg_._1453

66. arsenobetaine transport in via ABC system
   H2O [cytosol] + ATP [cytosol] + ARSENOBETAINE [extracellular] => ADP [cytosol] + Phosphate [cytosol] + H+ [cytosol] + ARSENOBETAINE [cytosol]
   Genes: 1435342_._4_._peg_._585 and 1435342_._4_._peg_._586 and 1435342_._4_._peg_._586

67. L-methionine S-oxide transport via ABC system
   H2O [cytosol] + ATP [cytosol] + L-Methionine S-oxide [extracellular] => ADP [cytosol] + Phosphate [cytosol] + H+ [cytosol] + L-Methionine S-oxide [cytosol]
   Genes: (1435342_._4_._peg_._2163 or 1435342_._4_._peg_._661 or 1435342_._4_._peg_._709) and (1435342_._4_._peg_._2164 or 1435342_._4_._peg_._660 or 1435342_._4_._peg_._707)

68. Transport of a-ketoglutarate, extracellular, EC 2.A.1.6.-
   2-Oxoglutarate [extracellular] + H+ [extracellular] <=> 2-Oxoglutarate [cytosol] + H+ [cytosol]
   Genes: 1435342_._4_._peg_._679

69. Mercury (Hg+2) ABC transporter
   H2O [cytosol] + ATP [cytosol] + Hg2+ [cytosol] => ADP [cytosol] + Phosphate [cytosol] + H+ [cytosol] + Hg2+ [extracellular]
   Genes: 1435342_._4_._peg_._591 or 1435342_._4_._peg_._594 or 1435342_._4_._peg_._602

70. oligopeptide-transporting ATPase, EC 3.6.3.23, 3.A.1.5.-
   H2O [cytosol] + ATP [cytosol] + Ala-Leu [extracellular] => ADP [cytosol] + Phosphate [cytosol] + H+ [cytosol] + Ala-Leu [cytosol]
   Genes: 1435342_._4_._peg_._806 or 1435342_._4_._peg_._808 or 1435342_._4_._peg_._807 or (1435342_._4_._peg_._1031 or 1435342_._4_._peg_._1352 or 1435342_._4_._peg_._258 or 1435342_._4_._peg_._651 or 1435342_._4_._peg_._771 or 1435342_._4_._peg_._810)

71. oligopeptide-transporting ATPase, EC 3.6.3.23
   H2O [cytosol] + ATP [cytosol] + gly-asp-L [extracellular] => ADP [cytosol] + Phosphate [cytosol] + H+ [cytosol] + gly-asp-L [cytosol]
   Genes: 1435342_._4_._peg_._806 or 1435342_._4_._peg_._808 or 1435342_._4_._peg_._807 or (1435342_._4_._peg_._1031 or 1435342_._4_._peg_._1352 or 1435342_._4_._peg_._258 or 1435342_._4_._peg_._651 or 1435342_._4_._peg_._771 or 1435342_._4_._peg_._810)

72. cytochrome oxidase bd (menaquinol-8: 2 protons)
   0.5 O2 [cytosol] + 2 H+ [cytosol] + Menaquinol 8 [cytosol] => H2O [cytosol] + 2 H+ [extracellular] + Menaquinone 8 [cytosol]
   Genes: 1435342_._4_._peg_._1164 or 1435342_._4_._peg_._1163

73. Hypoxanthine ion-coupled transport
   H+ [extracellular] + HYXN [extracellular] <=> H+ [cytosol] + HYXN [cytosol]
   Genes: 1435342_._4_._peg_._1970

74. Crotono-betaine ABC transport
   H2O [cytosol] + ATP [cytosol] + crotonobetaine [extracellular] => ADP [cytosol] + Phosphate [cytosol] + H+ [cytosol] + crotonobetaine [cytosol]
   Genes: 1435342_._4_._peg_._585 and 1435342_._4_._peg_._586 and 1435342_._4_._peg_._586

75. Dipeptide transport via ABC system (gly-pro-L), EC 3.A.1.5.-
   H2O [cytosol] + ATP [cytosol] + gly-pro-L [extracellular] => ADP [cytosol] + Phosphate [cytosol] + H+ [cytosol] + gly-pro-L [cytosol]
   Genes: 1435342_._4_._peg_._806 or 1435342_._4_._peg_._808 or 1435342_._4_._peg_._807 or (1435342_._4_._peg_._1031 or 1435342_._4_._peg_._1352 or 1435342_._4_._peg_._258 or 1435342_._4_._peg_._651 or 1435342_._4_._peg_._771 or 1435342_._4_._peg_._810)

76. Gly-Leu ABC transporters, EC 3.A.1.5.-
   H2O [cytosol] + ATP [cytosol] + Gly-Leu [extracellular] => ADP [cytosol] + Phosphate [cytosol] + H+ [cytosol] + Gly-Leu [cytosol]
   Genes: 1435342_._4_._peg_._806 or 1435342_._4_._peg_._808 or 1435342_._4_._peg_._807 or (1435342_._4_._peg_._1031 or 1435342_._4_._peg_._1352 or 1435342_._4_._peg_._258 or 1435342_._4_._peg_._651 or 1435342_._4_._peg_._771 or 1435342_._4_._peg_._810)

77. Biotin ABC transporter
   H2O [cytosol] + ATP [cytosol] + BIOT [extracellular] => ADP [cytosol] + Phosphate [cytosol] + H+ [cytosol] + BIOT [cytosol]
   Genes: 1435342_._4_._peg_._525

78. O2 transport via diffusion
   O2 [extracellular] <=> O2 [cytosol]

79. Dipeptide transport via ABC system (gly-glu)
   H2O [cytosol] + ATP [cytosol] + gly-glu-L [extracellular] => ADP [cytosol] + Phosphate [cytosol] + H+ [cytosol] + gly-glu-L [cytosol]
   Genes: 1435342_._4_._peg_._806 or 1435342_._4_._peg_._808 or 1435342_._4_._peg_._807 or (1435342_._4_._peg_._1031 or 1435342_._4_._peg_._1352 or 1435342_._4_._peg_._258 or 1435342_._4_._peg_._651 or 1435342_._4_._peg_._771 or 1435342_._4_._peg_._810)

80. oligopeptide-transporting ATPase, EC 3.6.3.23, 3.A.1.5.-
   H2O [cytosol] + ATP [cytosol] + Ala-Gln [extracellular] => ADP [cytosol] + Phosphate [cytosol] + H+ [cytosol] + Ala-Gln [cytosol]
   Genes: 1435342_._4_._peg_._806 or 1435342_._4_._peg_._808 or 1435342_._4_._peg_._807 or (1435342_._4_._peg_._1031 or 1435342_._4_._peg_._1352 or 1435342_._4_._peg_._258 or 1435342_._4_._peg_._651 or 1435342_._4_._peg_._771 or 1435342_._4_._peg_._810)

81. Uracil permease, EC 2.A.40.-.-
   H+ [extracellular] + Uracil [extracellular] <=> H+ [cytosol] + Uracil [cytosol]
   Genes: 1435342_._4_._peg_._1264 or 1435342_._4_._peg_._791

82. ATP phosphohydrolase (polar-amino-acid-importing), EC 3.6.3.21, 7.4.2.1
   H2O [cytosol] + ATP [cytosol] + L-Glutamine [extracellular] => ADP [cytosol] + Phosphate [cytosol] + L-Glutamine [cytosol] + H+ [cytosol]
   Genes: 1435342_._4_._peg_._259 or 1435342_._4_._peg_._817

83. Dipeptide transport via ABC system (met-ala), EC 3.A.1.5.-
   H2O [cytosol] + ATP [cytosol] + met-L-ala-L [extracellular] => ADP [cytosol] + Phosphate [cytosol] + H+ [cytosol] + met-L-ala-L [cytosol]
   Genes: 1435342_._4_._peg_._806 or 1435342_._4_._peg_._808 or 1435342_._4_._peg_._807 or (1435342_._4_._peg_._1031 or 1435342_._4_._peg_._1352 or 1435342_._4_._peg_._258 or 1435342_._4_._peg_._651 or 1435342_._4_._peg_._771 or 1435342_._4_._peg_._810)

84. Dipeptide transport via ABC system (gly-asn), EC 3.A.1.5.-
   H2O [cytosol] + ATP [cytosol] + gly-asn-L [extracellular] => ADP [cytosol] + Phosphate [cytosol] + H+ [cytosol] + gly-asn-L [cytosol]
   Genes: 1435342_._4_._peg_._806 or 1435342_._4_._peg_._808 or 1435342_._4_._peg_._807 or (1435342_._4_._peg_._1031 or 1435342_._4_._peg_._1352 or 1435342_._4_._peg_._258 or 1435342_._4_._peg_._651 or 1435342_._4_._peg_._771 or 1435342_._4_._peg_._810)

85. Potassium uptake, EC 1.A.1.-.-
   K+ [extracellular] <=> K+ [cytosol]
   Genes: 1435342_._4_._peg_._1093

86. Lactose transport via proton symport
   H+ [extracellular] + LACT [extracellular] <=> H+ [cytosol] + LACT [cytosol]
   Genes: 1435342_._4_._peg_._1020

87. oligopeptide-transporting ATPase, EC 3.6.3.23, 3.A.1.5.-
   H2O [cytosol] + ATP [cytosol] + Ala-His [extracellular] => ADP [cytosol] + Phosphate [cytosol] + H+ [cytosol] + Ala-His [cytosol]
   Genes: 1435342_._4_._peg_._806 or 1435342_._4_._peg_._808 or 1435342_._4_._peg_._807 or (1435342_._4_._peg_._1031 or 1435342_._4_._peg_._1352 or 1435342_._4_._peg_._258 or 1435342_._4_._peg_._651 or 1435342_._4_._peg_._771 or 1435342_._4_._peg_._810)

88. thiamine transport via ABC system, EC 7.6.2.p
   H2O [cytosol] + ATP [cytosol] + Thiamin [extracellular] => ADP [cytosol] + Phosphate [cytosol] + H+ [cytosol] + Thiamin [cytosol]
   Genes: 1435342_._4_._peg_._856 and 1435342_._4_._peg_._857

89. CO2 transporter via diffusion
   CO2 [extracellular] <=> CO2 [cytosol]

90. NADH dehydrogenase (demethylmenaquinone-8 & 2.8 protons), EC 1.6.5.3
   NAD [cytosol] + 2.8 H+ [extracellular] + 2-Demethylmenaquinol 8 [cytosol] => NADH [cytosol] + 3.8 H+ [cytosol] + 2-Demethylmenaquinone 8 [cytosol]

91. calcium transport in/out via proton antiporter, EC 2.A.19.-.-
   Ca2+ [extracellular] + H+ [cytosol] => Ca2+ [cytosol] + H+ [extracellular]

92. CoA transporter
   CoA [extracellular] => CoA [cytosol]

93. Cobinamide transport via ABC system, EC 7.6.2.g
   H2O [cytosol] + ATP [cytosol] + Cobinamide [extracellular] => ADP [cytosol] + Phosphate [cytosol] + H+ [cytosol] + Cobinamide [cytosol]

94. NMN permease
   Nicotinamide ribonucleotide [extracellular] => Nicotinamide ribonucleotide [cytosol]

95. folate transport via proton simport
   H+ [extracellular] + Folate [extracellular] => H+ [cytosol] + Folate [cytosol]

96. Menaquinone transport
   Menaquinone 7 [extracellular] => Menaquinone 7 [cytosol]

97. Heme transport via ABC system
   H2O [cytosol] + ATP [cytosol] + Heme [extracellular] => ADP [cytosol] + Phosphate [cytosol] + Heme [cytosol] + H+ [cytosol]

98. Branched chain amino acid:H+ symporter (Isoleucine)
   H+ [extracellular] + L-Isoleucine [extracellular] => H+ [cytosol] + L-Isoleucine [cytosol]

99. L-tryptophan transport in via proton symport, EC 2.A.3.1.-
   L-Tryptophan [extracellular] + H+ [extracellular] => L-Tryptophan [cytosol] + H+ [cytosol]

100. Octadecanoate transport via proton symport
   H+ [extracellular] + ocdca [extracellular] => H+ [cytosol] + ocdca [cytosol]

101. sulfate transport in via proton symport, EC 2.A.53.-.-
   Sulfate [extracellular] + H+ [extracellular] => Sulfate [cytosol] + H+ [cytosol]

102. L-valine transport in via proton symport
   H+ [extracellular] + L-Valine [extracellular] => H+ [cytosol] + L-Valine [cytosol]

103. chlorideion transport out via diffusion
   Cl- [extracellular] => Cl- [cytosol]

104. spermidine transport via ABC system, EC 3.6.3.31
   H2O [cytosol] + ATP [cytosol] + Spermidine [extracellular] => ADP [cytosol] + Phosphate [cytosol] + H+ [cytosol] + Spermidine [cytosol]

105. Copper transport via ABC system
   H2O [cytosol] + ATP [cytosol] + Cu2+ [extracellular] => ADP [cytosol] + Phosphate [cytosol] + Cu2+ [cytosol] + H+ [cytosol]
   Genes: 1435342_._4_._peg_._591 or 1435342_._4_._peg_._594 or 1435342_._4_._peg_._602

106. Copper-transporting ATPase, EC 3.6.3.-, 3.6.3.4, 3.A.3.-.-
   H2O [cytosol] + ATP [cytosol] + Cu2+ [cytosol] => ADP [cytosol] + Phosphate [cytosol] + Cu2+ [extracellular] + H+ [cytosol]
   Genes: 1435342_._4_._peg_._591 or 1435342_._4_._peg_._594 or 1435342_._4_._peg_._602

107. Mg2+-importing ATPase, EC 3.6.3.2, 7.2.2.m
   H2O [cytosol] + ATP [cytosol] + Mg [extracellular] => ADP [cytosol] + Phosphate [cytosol] + H+ [cytosol] + Mg [cytosol]

108. magnesium transport in/out via permease (no H+), EC 1.A.35.-.-
   Mg [cytosol] <=> Mg [extracellular]
   Genes: 1435342_._4_._peg_._1510

Subsystem: Transport